Pathway: Sulfur cycle - Sphingomonas melonis
KEGG pathway smy01320
Organism: Sphingomonas melonis (Prokaryotes > Bacteria > Alphaproteobacteria > Sphingomonas)
The steps and any description are KEGG's general ones. This genome's genes are matched to them by orthology.
Class: Pathway map

[Assimilatory sulfate reduction, sulfate => H2S (module M00176, partly present)]
(1) Sulfate => Adenylyl sulfate. ATP + Sulfate <=> Diphosphate + Adenylyl sulfate (R00529, EC 2.7.7.4). Catalysed by bifunctional enzyme CysN/CysC: BJP26_08950; sulfate adenylyltransferase subunit 2: BJP26_08945.
(2) Adenylyl sulfate => 3'-Phosphoadenylyl sulfate. ATP + Adenylyl sulfate <=> ADP + 3'-Phosphoadenylyl sulfate (R00509, EC 2.7.1.25). Catalysed by bifunctional enzyme CysN/CysC: BJP26_08950.
(3) 3'-Phosphoadenylyl sulfate => Sulfite. Thioredoxin + 3'-Phosphoadenylyl sulfate <=> Thioredoxin disulfide + Sulfite + Adenosine 3',5'-bisphosphate (R02021, EC 1.8.4.8). Catalysed by phosphoadenosine phosphosulfate reductase: BJP26_10640.
(4) Sulfite => Hydrogen sulfide. Hydrogen sulfide + 3 NADP+ + 3 H2O <=> Sulfite + 3 NADPH + 3 H+ (R00858, EC 1.8.1.2). Catalysed by sulfite reductase (NADPH) flavoprotein alpha-component: BJP26_13180.

[Further reactions]
  Hydrogen sulfide => L-Cysteine. O-Acetyl-L-serine + Hydrogen sulfide <=> L-Cysteine + Acetate (R00897, EC 2.5.1.47). Catalysed by cysteine synthase: BJP26_08685, BJP26_08815, BJP26_12305.

[Modules complete in this genome]
  Cysteine biosynthesis, serine => cysteine (M00021)
